A KEGG organism pathway
Organism: Halomonas sp. MS1 (Prokaryotes > Bacteria > other Gammaproteobacteria > Halomonas)
Genes are placed on KEGG's reference pathway by orthology. The organism may not use every step.
Only part of this genome's gene assignments is listed here.

[Reaction sequence 1 (genes listed for only part of it)]
Step 1: L-Glutamate => N-Acetyl-L-glutamate. Acetyl-CoA + L-Glutamate <=> CoA + N-Acetyl-L-glutamate (R00259, EC 2.3.1.1). Catalysed by glutamate N-acetyltransferase / amino-acid N-acetyltransferase: argJ (NF683_19380); amino-acid N-acetyltransferase: argA (NF683_11125).
Step 2: N-Acetyl-L-glutamate => N-Acetyl-L-glutamate 5-phosphate. ATP + N-Acetyl-L-glutamate <=> ADP + N-Acetyl-L-glutamate 5-phosphate (R02649, EC 2.7.2.8). Catalysed by acetylglutamate kinase: argB (NF683_09805).
Step 3: N-Acetyl-L-glutamate 5-phosphate => N-Acetyl-L-glutamate 5-semialdehyde. N-Acetyl-L-glutamate 5-semialdehyde + Orthophosphate + NADP+ <=> N-Acetyl-L-glutamate 5-phosphate + NADPH + H+ (R03443, EC 1.2.1.38). Catalysed by N-acetyl-gamma-glutamyl-phosphate reductase: argC (NF683_07070).
Step 4: N-Acetyl-L-glutamate 5-semialdehyde => N-Acetylornithine. Reaction R02283.
Step 5: N-Acetylornithine <=> L-Ornithine. N-Acetylornithine + L-Glutamate <=> L-Ornithine + N-Acetyl-L-glutamate (R02282, EC 2.3.1.35). Catalysed by glutamate N-acetyltransferase / amino-acid N-acetyltransferase: argJ.

[Further reactions]
* N-(L-Arginino)succinate => L-Arginine + Fumarate. N-(L-Arginino)succinate <=> Fumarate + L-Arginine (R01086, EC 4.3.2.1). Catalysed by argininosuccinate lyase: argH (NF683_06500).
* L-Glutamine => Carbamoyl phosphate. 2 ATP + L-Glutamine + HCO3- + H2O <=> 2 ADP + Orthophosphate + L-Glutamate + Carbamoyl phosphate (R00575, EC 6.3.5.5). Catalysed by carbamoyl-phosphate synthase large subunit: carB (NF683_08845); carbamoyl-phosphate synthase small subunit: carA (NF683_08840).
* L-Glutamate <=> Ammonia. L-Glutamate + NAD+ + H2O <=> 2-Oxoglutarate + Ammonia + NADH + H+ (R00243, EC 1.4.1.2, 1.4.1.3). Catalysed by glutamate dehydrogenase (NAD(P)+): NF683_11730; glutamate dehydrogenase: NF683_13060.
* Ammonia <=> Carbamoyl phosphate. ATP + Ammonia + HCO3- <=> ADP + Carbamoyl phosphate + H2O (R00150, EC 2.7.2.2). Catalysed by carbamate kinase: arcC (NF683_20345).
* L-Glutamate <=> Ammonia. L-Glutamate + NADP+ + H2O <=> 2-Oxoglutarate + Ammonia + NADPH + H+ (R00248, EC 1.4.1.3, 1.4.1.4). Catalysed by glutamate dehydrogenase (NAD(P)+): NF683_11730; glutamate dehydrogenase (NADP+): gdhA (NF683_20590).
* L-Glutamine => Ammonia. L-Glutamine + H2O <=> L-Glutamate + Ammonia (R00256, EC 6.3.5.5). Catalysed by carbamoyl-phosphate synthase large subunit: carB; carbamoyl-phosphate synthase small subunit: carA.
* Urea => Ammonia + HCO3-. Urea + 2 H2O <=> HCO3- + 2 Ammonia (R13420, EC 3.5.1.5). Catalysed by urease subunit alpha: ureC (NF683_05775).

Name of this pathway: Arginine biosynthesis - Halomonas sp. MS1
KEGG pathway hams00220
Class: Metabolism > Amino acid metabolism

[Modules complete in this genome]
* Ornithine biosynthesis, glutamate => ornithine (M00028)
